One subsystem of KBase model GCF_000020525.1, a genome-scale metabolic model of Chloroherpeton thalassium ATCC 35110: 7 reactions and 5 genes.
The model file names no subsystems; reactions are grouped by the subsystem or pathway that their identifiers have in BiGG, VMH, KEGG or MetaCyc, so a group may be only a fragment of its pathway.

- 1-deoxy-D-xylulose5-phosphate + 3-Amino-2-oxopropyl phosphate → 2 H2O + Phosphate + H+ + Pyridoxine phosphate in the cytosol. pyridoxine 5'-phosphate synthase (EC 2.6.99.2), encoded by CTHA_RS09650.
- O2 + Pyridoxine phosphate → Pyridoxal phosphate + H2O2 in the cytosol. Pyridoxine 5-phosphate:oxygen oxidoreductase (deaminating) (EC 1.4.3.5), encoded by CTHA_RS03115.
- H2O + NAD + D-Erythrose4-phosphate → NADH + 2 H+ + 4-Phosphoerythronate in the cytosol. D-erythrose 4-phosphate:NAD+ oxidoreductase (EC 1.2.1.72), encoded by CTHA_RS09860.
- H2O + O2 + Pyridoxamine phosphate → NH3 + Pyridoxal phosphate + H2O2 in the cytosol. Pyridoxamine-5'-phosphate:oxygen oxidoreductase (deaminating) (EC 1.4.3.5), encoded by CTHA_RS03115.
- NAD + 4-(Phosphonooxy)-threonine ⇌ NADH + H+ + 2-Amino-3-oxo-4-phosphonooxybutyrate in the cytosol. NAD-dependent threonine 4-phosphate dehydrogenase (EC 1.1.1.262), encoded by CTHA_RS02905.
- H2O + 4-(Phosphonooxy)-threonine → Phosphate + 4-Hydroxy-L-threonine in the cytosol. O-Phospho-4-hydroxy-L-threonine phospho-lyase (adding water) (EC 4.2.3.1), encoded by CTHA_RS04535.
- L-Glutamine + Glyceraldehyde3-phosphate + D-Ribulose5-phosphate → 3 H2O + Phosphate + Pyridoxal phosphate + L-Glutamate + H+ in the cytosol. Pyridoxal 5-phosphate synthase, no gene assigned.

Genes: CTHA_RS09650, CTHA_RS09860, CTHA_RS03115, CTHA_RS02905, CTHA_RS04535

Subsystem: Vitamin B6 metabolism